Pathway: DNA replication - Pseudoalteromonas sp. CF6-2
KEGG pathway pscf03030
Organism: Pseudoalteromonas sp. CF6-2 (Prokaryotes > Bacteria > other Gammaproteobacteria > Pseudoalteromonas)
Derived from the reference map by orthology, which does not show that the pathway is active here.
Only part of this genome's gene assignments is listed here.
Class: Genetic Information Processing > Replication and repair

Genes
  ligA (L3Q70_10535): DNA ligase (NAD+) [K01972; EC 6.5.1.2]
  dnaB (L3Q70_02315): replicative DNA helicase [K02314; EC 5.6.2.3]
  dnaG (L3Q70_13655): DNA primase [K02316; EC 2.7.7.101]
  polA (L3Q70_14740): DNA polymerase I [K02335; EC 2.7.7.7]
  dnaE (L3Q70_10835): DNA polymerase III subunit alpha [K02337; EC 2.7.7.7]
  dnaN (L3Q70_00010): DNA polymerase III subunit beta [K02338; EC 2.7.7.7]
  dnaX (L3Q70_06615): DNA polymerase III subunit gamma/tau [K02343; EC 2.7.7.7]
  ssb (L3Q70_02080): single-strand DNA-binding protein [K03111]
  rnhA (L3Q70_06380): ribonuclease HI [K03469; EC 3.1.26.4]
  rnhB (L3Q70_10840): ribonuclease HII [K03470; EC 3.1.26.4]
